One subsystem of ecModel_batch (SysBioChalmers/EnzymeConstrained_humanModels), a genome-scale metabolic model of Homo sapiens: 110 reactions and 3 genes.
The model file names no subsystems; reactions are grouped by the subsystem or pathway that their identifiers have in BiGG, VMH, KEGG or MetaCyc, so a group may be only a fragment of its pathway.

reaction | equation | compartment | EC | gene rule | PMID
(arm) | butyryl-CoA + L-carnitine => pmet_HMR_0159 | cytosol | - | CPT1A or CPT1C or CPT1B | -
(arm) | CoA + O-acetylcarnitine => pmet_HMR_2591 | cytosol | - | CPT1A or CPT1C or CPT1B | -
(arm) | CoA + O-propanoylcarnitine => pmet_HMR_2594 | cytosol | - | CPT1A or CPT1C or CPT1B | -
(arm) | CoA + malonyl-carnitin => pmet_HMR_2599 | cytosol | - | CPT1A or CPT1C or CPT1B | -
(arm) | CoA + dodecanoylcarnitine => pmet_HMR_2602 | cytosol | - | CPT1A or CPT1C or CPT1B | -
(arm) | CoA + tridecanoylcarnitine => pmet_HMR_2605 | cytosol | - | CPT1A or CPT1C or CPT1B | -
(arm) | CoA + tetradecanoylcarnitine => pmet_HMR_2608 | cytosol | - | CPT1A or CPT1C or CPT1B | -
(arm) | (9E)-tetradecenoyl-CoA + L-carnitine => pmet_HMR_2611 | cytosol | - | CPT1A or CPT1C or CPT1B | -
(arm) | (7Z)-tetradecenoyl-CoA + L-carnitine => pmet_HMR_2614 | cytosol | - | CPT1A or CPT1C or CPT1B | -
(arm) | 5-tetradecenoyl-CoA + L-carnitine => pmet_HMR_2620 | cytosol | - | CPT1A or CPT1C or CPT1B | -
(arm) | CoA + pentadecanoylcarnitine => pmet_HMR_2623 | cytosol | - | CPT1A or CPT1C or CPT1B | -
(arm) | CoA + L-palmitoylcarnitine => pmet_HMR_2626 | cytosol | - | CPT1A or CPT1C or CPT1B | -
(arm) | 7-hexadecenoyl-CoA + L-carnitine => pmet_HMR_2633 | cytosol | - | CPT1A or CPT1C or CPT1B | -
(arm) | CoA + palmitoleoyl-carnitine => pmet_HMR_2636 | cytosol | - | CPT1A or CPT1C or CPT1B | -
(arm) | CoA + heptadecanoylcarnitine => pmet_HMR_2642 | cytosol | - | CPT1A or CPT1C or CPT1B | -
(arm) | (10Z)-heptadecenoyl-CoA + L-carnitine => pmet_HMR_2648 | cytosol | - | CPT1A or CPT1C or CPT1B | -
(arm) | 9-heptadecenoyl-CoA + L-carnitine => pmet_HMR_2651 | cytosol | - | CPT1A or CPT1C or CPT1B | -
(arm) | CoA + stearoylcarnitine => pmet_HMR_2654 | cytosol | - | CPT1A or CPT1C or CPT1B | -
(arm) | (13Z)-octadecenoyl-CoA + L-carnitine => pmet_HMR_2657 | cytosol | - | CPT1A or CPT1C or CPT1B | -
(arm) | CoA + octadecenoylcarnitine(7) => pmet_HMR_2660 | cytosol | - | CPT1A or CPT1C or CPT1B | -
(arm) | CoA + L-oleoylcarnitine => pmet_HMR_2663 | cytosol | - | CPT1A or CPT1C or CPT1B | -
(arm) | (9E)-octadecenoyl-CoA + L-carnitine => pmet_HMR_2666 | cytosol | - | CPT1A or CPT1C or CPT1B | -
(arm) | (7Z)-octadecenoyl-CoA + L-carnitine => pmet_HMR_2669 | cytosol | - | CPT1A or CPT1C or CPT1B | -
(arm) | (6Z,9Z)-octadecadienoyl-CoA + L-carnitine => pmet_HMR_2672 | cytosol | - | CPT1A or CPT1C or CPT1B | -
(arm) | CoA + nonadecanoylcarnitine => pmet_HMR_2675 | cytosol | - | CPT1A or CPT1C or CPT1B | -
(arm) | CoA + eicosanoylcarnitine => pmet_HMR_2678 | cytosol | - | CPT1A or CPT1C or CPT1B | -
(arm) | (13Z)-eicosenoyl-CoA + L-carnitine => pmet_HMR_2681 | cytosol | - | CPT1A or CPT1C or CPT1B | -
(arm) | (11Z)-eicosenoyl-CoA + L-carnitine => pmet_HMR_2684 | cytosol | - | CPT1A or CPT1C or CPT1B | -
(arm) | 9-eicosenoyl-CoA + L-carnitine => pmet_HMR_2687 | cytosol | - | CPT1A or CPT1C or CPT1B | -
(arm) | (8Z,11Z)-eicosadienoyl-CoA + L-carnitine => pmet_HMR_2690 | cytosol | - | CPT1A or CPT1C or CPT1B | -
(arm) | (5Z,8Z,11Z)-eicosatrienoyl-CoA + L-carnitine => pmet_HMR_2693 | cytosol | - | CPT1A or CPT1C or CPT1B | -
(arm) | CoA + heneicosanoylcarnitine => pmet_HMR_2699 | cytosol | - | CPT1A or CPT1C or CPT1B | -
(arm) | CoA + docosanoylcarnitine => pmet_HMR_2702 | cytosol | - | CPT1A or CPT1C or CPT1B | -
(arm) | (13Z)-docosenoyl-CoA + L-carnitine => pmet_HMR_2705 | cytosol | - | CPT1A or CPT1C or CPT1B | -
(arm) | (11Z)-docosenoyl-CoA + L-carnitine => pmet_HMR_2708 | cytosol | - | CPT1A or CPT1C or CPT1B | -
(arm) | CoA + octadecatrienoylcarnitine => pmet_HMR_2711 | cytosol | - | CPT1A or CPT1C or CPT1B | -
(arm) | (6Z,9Z,12Z,15Z)-octadecatetraenoyl-CoA + L-carnitine => pmet_HMR_2714 | cytosol | - | CPT1A or CPT1C or CPT1B | -
(arm) | (8Z,11Z,14Z,17Z)-eicosatetraenoyl-CoA + L-carnitine => pmet_HMR_2717 | cytosol | - | CPT1A or CPT1C or CPT1B | -
(arm) | (5Z,8Z,11Z,14Z,17Z)-eicosapentaenoyl-CoA + L-carnitine => pmet_HMR_2720 | cytosol | - | CPT1A or CPT1C or CPT1B | -
(arm) | (7Z,10Z,13Z,16Z,19Z)-docosapentaenoyl-CoA + L-carnitine => pmet_HMR_2726 | cytosol | - | CPT1A or CPT1C or CPT1B | -
(arm) | (4Z,7Z,10Z,13Z,16Z,19Z)-docosahexaenoyl-CoA + L-carnitine => pmet_HMR_2730 | cytosol | - | CPT1A or CPT1C or CPT1B | -
(arm) | (11Z,14Z,17Z)-eicosatrienoyl-CoA + L-carnitine => pmet_HMR_2733 | cytosol | - | CPT1A or CPT1C or CPT1B | -
(arm) | 13,16,19-docosatrienoyl-CoA + L-carnitine => pmet_HMR_2736 | cytosol | - | CPT1A or CPT1C or CPT1B | -
(arm) | 10,13,16,19-docosatetraenoyl-CoA + L-carnitine => pmet_HMR_2739 | cytosol | - | CPT1A or CPT1C or CPT1B | -
(arm) | CoA + linoleic-carnitine => pmet_HMR_2742 | cytosol | - | CPT1A or CPT1C or CPT1B | -
(arm) | CoA + gamma-linolenoylcarnitine => pmet_HMR_2746 | cytosol | - | CPT1A or CPT1C or CPT1B | -
(arm) | CoA + eicosatrienoylcarnitine => pmet_HMR_2752 | cytosol | - | CPT1A or CPT1C or CPT1B | -
(arm) | arachidonyl-carnitine + CoA => pmet_HMR_2755 | cytosol | - | CPT1A or CPT1C or CPT1B | -
(arm) | (7Z,10Z,13Z,16Z)-docosatetraenoyl-CoA + L-carnitine => pmet_HMR_2759 | cytosol | - | CPT1A or CPT1C or CPT1B | -
(arm) | (4Z,7Z,10Z,13Z,16Z)-docosapentaenoyl-CoA + L-carnitine => pmet_HMR_2762 | cytosol | - | CPT1A or CPT1C or CPT1B | -
(arm) | (11Z,14Z)-eicosadienoyl-CoA + L-carnitine => pmet_HMR_2768 | cytosol | - | CPT1A or CPT1C or CPT1B | -
(arm) | (13Z,16Z)-docosadienoyl-CoA + L-carnitine => pmet_HMR_2771 | cytosol | - | CPT1A or CPT1C or CPT1B | -
(arm) | 10,13,16-docosatrienoyl-CoA + L-carnitine => pmet_HMR_2774 | cytosol | - | CPT1A or CPT1C or CPT1B | -
(arm) | 12,15,18,21-tetracosatetraenoyl-CoA + L-carnitine => pmet_HMR_2877 | cytosol | - | CPT1A or CPT1C or CPT1B | -
(arm) | CoA + L-octanoylcarnitine => pmet_HMR_3032 | cytosol | - | CPT1A or CPT1C or CPT1B | -
(reversible) (arm) | CoA + O-butanoylcarnitine => pmet_HMR_0159_REV | cytosol | - | CPT1A or CPT1C or CPT1B | -
(reversible) (arm) | acetyl-CoA + L-carnitine => pmet_HMR_2591_REV | cytosol | - | CPT1A or CPT1C or CPT1B | -
(reversible) (arm) | L-carnitine + propanoyl-CoA => pmet_HMR_2594_REV | cytosol | - | CPT1A or CPT1C or CPT1B | -
(reversible) (arm) | L-carnitine + malonyl-CoA => pmet_HMR_2599_REV | cytosol | - | CPT1A or CPT1C or CPT1B | -
(reversible) (arm) | lauroyl-CoA + L-carnitine => pmet_HMR_2602_REV | cytosol | - | CPT1A or CPT1C or CPT1B | -
(reversible) (arm) | L-carnitine + tridecanoyl-CoA => pmet_HMR_2605_REV | cytosol | - | CPT1A or CPT1C or CPT1B | -
(reversible) (arm) | L-carnitine + myristoyl-CoA => pmet_HMR_2608_REV | cytosol | - | CPT1A or CPT1C or CPT1B | -
(reversible) (arm) | CoA + tetradecenoylcarnitine(5) => pmet_HMR_2611_REV | cytosol | - | CPT1A or CPT1C or CPT1B | -
(reversible) (arm) | CoA + tetradecenoylcarnitine(7) => pmet_HMR_2614_REV | cytosol | - | CPT1A or CPT1C or CPT1B | -
(reversible) (arm) | CoA + tetradecenoylcarnitine(9) => pmet_HMR_2620_REV | cytosol | - | CPT1A or CPT1C or CPT1B | -
(reversible) (arm) | L-carnitine + pentadecanoyl-CoA => pmet_HMR_2623_REV | cytosol | - | CPT1A or CPT1C or CPT1B | -
(reversible) (arm) | L-carnitine + palmitoyl-CoA => pmet_HMR_2626_REV | cytosol | - | CPT1A or CPT1C or CPT1B | -
(reversible) (arm) | CoA + hexadecenoylcarnitine(9) => pmet_HMR_2633_REV | cytosol | - | CPT1A or CPT1C or CPT1B | -
(reversible) (arm) | L-carnitine + palmitoleoyl-CoA => pmet_HMR_2636_REV | cytosol | - | CPT1A or CPT1C or CPT1B | -
(reversible) (arm) | heptadecanoyl-CoA + L-carnitine => pmet_HMR_2642_REV | cytosol | - | CPT1A or CPT1C or CPT1B | -
(reversible) (arm) | CoA + heptadecenoylcarnitine(7) => pmet_HMR_2648_REV | cytosol | - | CPT1A or CPT1C or CPT1B | -
(reversible) (arm) | CoA + heptadecenoylcarnitine(8) => pmet_HMR_2651_REV | cytosol | - | CPT1A or CPT1C or CPT1B | -
(reversible) (arm) | L-carnitine + stearoyl-CoA => pmet_HMR_2654_REV | cytosol | - | CPT1A or CPT1C or CPT1B | -
(reversible) (arm) | CoA + octadecenoylcarnitine(5) => pmet_HMR_2657_REV | cytosol | - | CPT1A or CPT1C or CPT1B | -
(reversible) (arm) | cis-vaccenoyl-CoA + L-carnitine => pmet_HMR_2660_REV | cytosol | - | CPT1A or CPT1C or CPT1B | -
(reversible) (arm) | L-carnitine + oleoyl-CoA => pmet_HMR_2663_REV | cytosol | - | CPT1A or CPT1C or CPT1B | -
(reversible) (arm) | (9E)-octadecenoylcarnitine + CoA => pmet_HMR_2666_REV | cytosol | - | CPT1A or CPT1C or CPT1B | -
(reversible) (arm) | CoA + octadecenoylcarnitine(11) => pmet_HMR_2669_REV | cytosol | - | CPT1A or CPT1C or CPT1B | -
(reversible) (arm) | (6Z,9Z)-octadecadienoylcarnitine + CoA => pmet_HMR_2672_REV | cytosol | - | CPT1A or CPT1C or CPT1B | -
(reversible) (arm) | L-carnitine + nonadecanoyl-CoA => pmet_HMR_2675_REV | cytosol | - | CPT1A or CPT1C or CPT1B | -
(reversible) (arm) | eicosanoyl-CoA + L-carnitine => pmet_HMR_2678_REV | cytosol | - | CPT1A or CPT1C or CPT1B | -
(reversible) (arm) | CoA + eicosenoylcarnitine(7) => pmet_HMR_2681_REV | cytosol | - | CPT1A or CPT1C or CPT1B | -
(reversible) (arm) | CoA + eicosenoylcarnitine(9) => pmet_HMR_2684_REV | cytosol | - | CPT1A or CPT1C or CPT1B | -
(reversible) (arm) | CoA + eicosenoylcarnitine(11) => pmet_HMR_2687_REV | cytosol | - | CPT1A or CPT1C or CPT1B | -
(reversible) (arm) | (8Z,11Z)-eicosadienoylcarnitine + CoA => pmet_HMR_2690_REV | cytosol | - | CPT1A or CPT1C or CPT1B | -
(reversible) (arm) | (5Z,8Z,11Z)-eicosatrienoylcarnitine + CoA => pmet_HMR_2693_REV | cytosol | - | CPT1A or CPT1C or CPT1B | -
(reversible) (arm) | heneicosanoyl-CoA + L-carnitine => pmet_HMR_2699_REV | cytosol | - | CPT1A or CPT1C or CPT1B | -
(reversible) (arm) | docosanoyl-CoA + L-carnitine => pmet_HMR_2702_REV | cytosol | - | CPT1A or CPT1C or CPT1B | -
(reversible) (arm) | CoA + docosenoylcarnitine => pmet_HMR_2705_REV | cytosol | - | CPT1A or CPT1C or CPT1B | -
(reversible) (arm) | CoA + docosenoylcarnitine(11) => pmet_HMR_2708_REV | cytosol | - | CPT1A or CPT1C or CPT1B | -
(reversible) (arm) | L-carnitine + linolenoyl-CoA => pmet_HMR_2711_REV | cytosol | - | CPT1A or CPT1C or CPT1B | -
(reversible) (arm) | (6Z,9Z,12Z,15Z)-octadecatetraenoylcarnitine + CoA => pmet_HMR_2714_REV | cytosol | - | CPT1A or CPT1C or CPT1B | -
(reversible) (arm) | (8Z,11Z,14Z,17Z)-eicosatetraenoylcarnitine + CoA => pmet_HMR_2717_REV | cytosol | - | CPT1A or CPT1C or CPT1B | -
(reversible) (arm) | (5Z,8Z,11Z,14Z,17Z)-eicosapentaenoylcarnitine + CoA => pmet_HMR_2720_REV | cytosol | - | CPT1A or CPT1C or CPT1B | -
(reversible) (arm) | (7Z,10Z,13Z,16Z,19Z)-docosapentaenoylcarnitine + CoA => pmet_HMR_2726_REV | cytosol | - | CPT1A or CPT1C or CPT1B | -
(reversible) (arm) | CoA + docosahexaenoylcarnitine => pmet_HMR_2730_REV | cytosol | - | CPT1A or CPT1C or CPT1B | -
(reversible) (arm) | (11Z,14Z,17Z)-eicosatrienoylcarnitine + CoA => pmet_HMR_2733_REV | cytosol | - | CPT1A or CPT1C or CPT1B | -
(reversible) (arm) | 13,16,19-docosatrienoylcarnitine + CoA => pmet_HMR_2736_REV | cytosol | - | CPT1A or CPT1C or CPT1B | -
(reversible) (arm) | 10,13,16,19-docosatetraenoylcarnitine + CoA => pmet_HMR_2739_REV | cytosol | - | CPT1A or CPT1C or CPT1B | -
(reversible) (arm) | L-carnitine + linoleoyl-CoA => pmet_HMR_2742_REV | cytosol | - | CPT1A or CPT1C or CPT1B | -
(reversible) (arm) | gamma-linolenoyl-CoA + L-carnitine => pmet_HMR_2746_REV | cytosol | - | CPT1A or CPT1C or CPT1B | -
(reversible) (arm) | dihomo-gamma-linolenoyl-CoA + L-carnitine => pmet_HMR_2752_REV | cytosol | - | CPT1A or CPT1C or CPT1B | -
(reversible) (arm) | arachidonyl-CoA + L-carnitine => pmet_HMR_2755_REV | cytosol | - | CPT1A or CPT1C or CPT1B | -
(reversible) (arm) | CoA + ocosatetraenoylcarnitine => pmet_HMR_2759_REV | cytosol | - | CPT1A or CPT1C or CPT1B | -
(reversible) (arm) | (4Z,7Z,10Z,13Z,16Z)-docosapentaenoylcarnitine + CoA => pmet_HMR_2762_REV | cytosol | - | CPT1A or CPT1C or CPT1B | -
(reversible) (arm) | CoA + eicosadienoylcarnitine => pmet_HMR_2768_REV | cytosol | - | CPT1A or CPT1C or CPT1B | -
(reversible) (arm) | (13Z,16Z)-docosadienoylcarnitine + CoA => pmet_HMR_2771_REV | cytosol | - | CPT1A or CPT1C or CPT1B | -
(reversible) (arm) | 10,13,16-docosatrienoylcarnitine + CoA => pmet_HMR_2774_REV | cytosol | - | CPT1A or CPT1C or CPT1B | -
(reversible) (arm) | 12,15,18,21-tetracosatetraenoylcarnitine + CoA => pmet_HMR_2877_REV | cytosol | - | CPT1A or CPT1C or CPT1B | -
(reversible) (arm) | L-carnitine + octanoyl-CoA => pmet_HMR_3032_REV | cytosol | - | CPT1A or CPT1C or CPT1B | -

Genes: CPT1A, CPT1C, CPT1B

Subsystem: Carnitine shuttle (cytosolic)